Path2Models BMID000000141756: Isoquinoline alkaloid biosynthesis
Organism: Corynebacterium diphtheriae (strain HC04)
2 reactions and 3 genes.
The model assigns no subsystems; reactions are grouped by the KEGG pathway of their KEGG reaction, so a group may be only a fragment of its pathway. Arrows are two-way because the pipeline did not curate directions.

1. L-tyrosine:2-oxoglutarate aminotransferase, EC 2.6.1.1, 2.6.1.5, 2.6.1.57, 2.6.1.9
   2-oxoglutarate + L-tyrosine zwitterion ⇌ 3-(4-hydroxyphenyl)pyruvate + L-glutamate  (intracellular)
   Genes: CDHC04_0136 or CDHC04_1478 or CDHC04_1580

2. L-Tyrosine:oxygen oxidoreductase (deaminating), EC 1.4.3.2
   H(+) + H2O + dioxygen + L-tyrosine zwitterion ⇌ H(+) + NH4(+) + 3-(4-hydroxyphenyl)pyruvate + hydrogen peroxide  (intracellular)
   Genes: CDHC04_0136 or CDHC04_1478 or CDHC04_1580